Methane metabolism in Spirochaeta coccoides (strain ATCC BAA-1237 / DSM 17374 / SPN1)
Subsystem of Path2Models BMID000000141180, a genome-scale metabolic model of Spirochaeta coccoides (strain ATCC BAA-1237 / DSM 17374 / SPN1). It holds 20 reactions and 23 genes.
The model assigns no subsystems; reactions are grouped by the KEGG pathway of their KEGG reaction, so a group may be only a fragment of its pathway. Arrows are two-way because the pipeline did not curate directions.

- D-fructofuranose 1,6-bisphosphate(4-) ⇌ D-glyceraldehyde 3-phosphate + glycerone phosphate in the intracellular. D-fructose-1,6-bisphosphate D-glyceraldehyde-3-phosphate-lyase (glycerone-phosphate-forming) (EC 4.1.2.13), encoded by Spico_0925 or Spico_1607. KEGG R01068, R01070.
- H(+) + D-fructofuranose 1,6-bisphosphate(4-) + ADP ⇌ ATP + beta-D-fructofuranose 6-phosphate(2-) in the intracellular. ATP:D-fructose-6-phosphate 1-phosphotransferase (EC 2.7.1.11), encoded by Spico_1788. KEGG R00756, R04779.
- H2O + D-fructofuranose 1,6-bisphosphate(4-) ⇌ beta-D-fructofuranose 6-phosphate(2-) + phosphate in the intracellular. D-Fructose-1,6-bisphosphate 1-phosphohydrolase (EC 3.1.3.11), encoded by Spico_1788. KEGG R00762, R04780.
- 2-oxoglutarate + O-phospho-L-serine ⇌ 3-phospho-hydroxypyruvate + L-glutamate in the intracellular. 3-Phosphoserine:2-oxoglutarate aminotransferase (EC 2.6.1.52), encoded by Spico_0402. KEGG R04173.
- H(+) + NADH(2-) + 3-phospho-hydroxypyruvate ⇌ 3-phospho-D-glycerate + NAD(+) in the intracellular. 3-Phospho-D-glycerate:NAD+ 2-oxidoreductase (EC 1.1.1.95), encoded by Spico_0023 or Spico_0401. KEGG R01513.
- 3-phospho-D-glycerate ⇌ 2-phospho-D-glycerate in the intracellular. 2-Phospho-D-glycerate 2,3-phosphomutase (EC 5.4.2.1, 5.4.2.4), encoded by Spico_0424. KEGG R01518.
- H2O + phosphoenolpyruvate ⇌ 2-phospho-D-glycerate in the intracellular. 2-phospho-D-glycerate hydro-lyase (phosphoenolpyruvate-forming) (EC 4.2.1.11), encoded by Spico_1187. KEGG R00658.
- H(+) + NADH(2-) + formaldehyde ⇌ methanol + NAD(+) in the intracellular. methanol:NAD+ oxidoreductase (EC 1.1.1.244), encoded by Spico_0266. KEGG R00605.
- hydrogen peroxide + formaldehyde ⇌ methanol + dioxygen in the intracellular. Methanol:oxygen oxidereductase (EC 1.1.3.13), encoded by Spico_0266. KEGG R00608.
- 2 H(+) + 2 ferrocytochrome c + formaldehyde ⇌ methanol + 2 ferricytochrome c in the intracellular. methanol:ferricytochrome-c oxidoreductase (EC 1.1.2.7), encoded by Spico_0266. KEGG R01146.
- H2O + O-phospho-L-serine ⇌ L-serine + phosphate in the intracellular. O-phospho-L-serine phosphohydrolase (EC 3.1.3.2, 3.1.3.26, 3.1.3.3, 3.1.3.8), encoded by Spico_0290. KEGG R00582.
- (6R)-5,10-methylenetetrahydrofolate + H2O + glycine ⇌ L-serine + (6S)-5,6,7,8-tetrahydrofolate in the intracellular. 5,10-Methylenetetrahydrofolate:glycine hydroxymethyltransferase (EC 2.1.2.1), encoded by Spico_1082 or Spico_1217. KEGG R00945.
- H2O + glycine + 5,10-methylenetetrahydromethanopterin(3-) ⇌ L-serine + 5,6,7,8-tetrahydromethanopterin(3-) in the intracellular. 5,10-methylenetetrahydromethanopterin:glycine hydroxymethyltransferase (EC 2.1.2.-, 2.1.2.1), encoded by Spico_1082. KEGG R09099.
- L-serine + glyoxylate ⇌ glycine + 3-hydroxypyruvate in the intracellular. L-Serine:glyoxylate aminotransferase (EC 2.6.1.45), encoded by Spico_1082. KEGG R00588.
- CoA + acetyl phosphate(2-) ⇌ acetyl-CoA(4-) + phosphate in the intracellular. acetyl-CoA:phosphate acetyltransferase (EC 2.3.1.8), encoded by Spico_1011. KEGG R00230.
- diphosphate(3-) + AMP + acetyl-CoA(4-) ⇌ CoA + acetate + ATP in the intracellular. Acetate:CoA ligase (AMP-forming) (EC 6.2.1.1), encoded by Spico_1567. KEGG R00235.
- acetyl phosphate(2-) + ADP ⇌ acetate + ATP in the intracellular. ATP:acetate phosphotransferase (EC 2.7.2.1, 2.7.2.15), encoded by Spico_0875. KEGG R00315.
- H(+) + CO(2) + reduced ferredoxin + acetyl-CoA(4-) ⇌ CoA + oxidized ferredoxin + pyruvate in the intracellular. pyruvate:ferredoxin 2-oxidoreductase (CoA-acetylating) (EC 1.2.7.-, 1.2.7.1), encoded by Spico_0095 or Spico_0105 or Spico_1550 or Spico_1652 or Spico_1653 or Spico_1805. KEGG R01196.
- H2O + pyruvate + ATP ⇌ 2 H(+) + AMP + phosphoenolpyruvate + phosphate in the intracellular. ATP:pyruvate,water phosphotransferase (EC 2.7.9.2), encoded by Spico_0349. KEGG R00199.
- H(+) + oxaloacetate + phosphate ⇌ CO(2) + H2O + phosphoenolpyruvate in the intracellular. phosphate:oxaloacetate carboxy-lyase (adding phosphate;phosphoenolpyruvate-forming) (EC 4.1.1.31), encoded by Spico_1316. KEGG R00345.

Genes: Spico_0925, Spico_1607, Spico_1187, Spico_0424, Spico_1788, Spico_1567, Spico_0023, Spico_0401, Spico_0402, Spico_0290, Spico_1082, Spico_1217, Spico_1011, Spico_0875, Spico_0266, Spico_0095, Spico_0105, Spico_1550, Spico_1652, Spico_1653, Spico_1805, Spico_1316, Spico_0349